One subsystem of Rectum.out.p_ctg.gfa.seq.fa.len.circular.fa.121 (ParkinsonLab/ChickenGIT_modeling), a genome-scale metabolic model of an organism or community that the file does not name: 7 reactions and 3 genes.

- D-glucose-6-phosphate <=> D-fructose-6-phosphate in the cytosol. D-glucose-6-phosphate aldose-ketose-isomerase (EC 5.3.1.9), encoded by Rectum_out_p_ctg_gfa_seq_fa_len_circular_654085_652835. KEGG R00771; MetaNetX MNXR106678.
- L-Glutamine + D-fructose-6-phosphate <=> L-Glutamate + D-Glucosamine phosphate in the cytosol. L-glutamine:D-fructose-6-phosphate isomerase (deaminating) (EC 2.6.1.16, 5.3.1.19), encoded by Rectum_out_p_ctg_gfa_seq_fa_len_circular_1150858_1152696. KEGG R00768; MetaNetX MNXR106675.
- L-Glutamine + 6-O-phosphonato-beta-D-fructofuranose <=> L-Glutamate + D-Glucosamine phosphate in the cytosol. L-glutamine:D-fructose-6-phosphate isomerase (deaminating) (EC 2.6.1.16, 5.3.1.19), encoded by Rectum_out_p_ctg_gfa_seq_fa_len_circular_1150858_1152696.
- D-Glucosamine1-phosphate <=> D-Glucosamine phosphate in the cytosol. D-Glucosamine 1-phosphate 1,6-phosphomutase (EC 5.4.2.10), encoded by Rectum_out_p_ctg_gfa_seq_fa_len_circular_757451_756093. KEGG R02060; MetaNetX MNXR102526.
- beta-D-Glucose 6-phosphate <=> D-fructose-6-phosphate in the cytosol. beta-D-Glucose 6-phosphate ketol-isomerase (EC 5.3.1.9), encoded by Rectum_out_p_ctg_gfa_seq_fa_len_circular_654085_652835.
- D-glucose-6-phosphate <=> beta-D-Glucose 6-phosphate in the cytosol. alpha-D-Glucose 6-phosphate ketol-isomerase (EC 5.3.1.9), encoded by Rectum_out_p_ctg_gfa_seq_fa_len_circular_654085_652835.
- 6-O-phosphonato-alpha-D-glucopyranose <=> 6-O-phosphonato-beta-D-fructofuranose in the cytosol. alpha-D-Glucose 6-phosphate ketol-isomerase (EC 5.3.1.9), encoded by Rectum_out_p_ctg_gfa_seq_fa_len_circular_654085_652835.

Genes: Rectum_out_p_ctg_gfa_seq_fa_len_circular_1150858_1152696, Rectum_out_p_ctg_gfa_seq_fa_len_circular_654085_652835, Rectum_out_p_ctg_gfa_seq_fa_len_circular_757451_756093

Subsystem: UDP-N-acetyl-D-glucosamine biosynthesis I